A KEGG organism pathway
Organism: Massilia varians (Prokaryotes > Bacteria > Betaproteobacteria > Massilia)
Genes are placed on KEGG's reference pathway by orthology. The organism may not use every step.

[Reaction sequence 1]
1) Pyruvate => (S)-2-Acetolactate. (S)-2-Acetolactate + CO2 <=> 2 Pyruvate (R00226, EC 2.2.1.6). Catalysed by acetolactate synthase I/II/III large subunit: MasN3_12240, ilvI (MasN3_36190); acetolactate synthase I/III small subunit: ilvH (MasN3_36180).
2) (S)-2-Acetolactate <=> 3-Hydroxy-3-methyl-2-oxobutanoic acid (R05071, EC 1.1.1.86). Catalysed by ketol-acid reductoisomerase: ilvC_1 (MasN3_12760), ilvC_2 (MasN3_36170).
3) 3-Hydroxy-3-methyl-2-oxobutanoic acid => (R)-2,3-Dihydroxy-3-methylbutanoate. (R)-2,3-Dihydroxy-3-methylbutanoate + NADP+ <=> 3-Hydroxy-3-methyl-2-oxobutanoic acid + NADPH + H+ (R04440, EC 1.1.1.86). Catalysed by ketol-acid reductoisomerase: ilvC_1, ilvC_2.
  Alternative to steps 2-3: (S)-2-Acetolactate => (R)-2,3-Dihydroxy-3-methylbutanoate. (R)-2,3-Dihydroxy-3-methylbutanoate + NADP+ <=> (S)-2-Acetolactate + NADPH + H+ (R04439, EC 1.1.1.86). Catalysed by ketol-acid reductoisomerase: ilvC_1, ilvC_2.
4) (R)-2,3-Dihydroxy-3-methylbutanoate => 3-Methyl-2-oxobutanoic acid. (R)-2,3-Dihydroxy-3-methylbutanoate <=> 3-Methyl-2-oxobutanoic acid + H2O (R04441, EC 4.2.1.9). Catalysed by dihydroxy-acid dehydratase: ilvD1 (MasN3_44890).
5) 3-Methyl-2-oxobutanoic acid <=> L-Valine. L-Valine + 2-Oxoglutarate <=> 3-Methyl-2-oxobutanoic acid + L-Glutamate (R01214, EC 2.6.1.42). Catalysed by branched-chain amino acid aminotransferase: MasN3_19000.
6) New starting compound: 2-Oxobutanoate => (S)-2-Aceto-2-hydroxybutanoate. Pyruvate + 2-Oxobutanoate <=> (S)-2-Aceto-2-hydroxybutanoate + CO2 (R08648, EC 2.2.1.6). Catalysed by acetolactate synthase I/II/III large subunit: MasN3_12240, ilvI; acetolactate synthase I/III small subunit: ilvH.
7) (S)-2-Aceto-2-hydroxybutanoate <=> (R)-3-Hydroxy-3-methyl-2-oxopentanoate (R05069, EC 1.1.1.86). Catalysed by ketol-acid reductoisomerase: ilvC_1, ilvC_2.
8) (R)-3-Hydroxy-3-methyl-2-oxopentanoate => (R)-2,3-Dihydroxy-3-methylpentanoate. (R)-2,3-Dihydroxy-3-methylpentanoate + NADP+ <=> (R)-3-Hydroxy-3-methyl-2-oxopentanoate + NADPH + H+ (R05068, EC 1.1.1.86). Catalysed by ketol-acid reductoisomerase: ilvC_1, ilvC_2.
9) (R)-2,3-Dihydroxy-3-methylpentanoate => (S)-3-Methyl-2-oxopentanoic acid. (R)-2,3-Dihydroxy-3-methylpentanoate <=> (S)-3-Methyl-2-oxopentanoic acid + H2O (R05070, EC 4.2.1.9). Catalysed by dihydroxy-acid dehydratase: ilvD1.
10) (S)-3-Methyl-2-oxopentanoic acid <=> L-Isoleucine. L-Isoleucine + 2-Oxoglutarate <=> (S)-3-Methyl-2-oxopentanoic acid + L-Glutamate (R02199, EC 2.6.1.42). Catalysed by branched-chain amino acid aminotransferase: MasN3_19000.

[Reaction sequence 2]
1) L-Aspartate => 4-Phospho-L-aspartate. ATP + L-Aspartate <=> ADP + 4-Phospho-L-aspartate (R00480, EC 2.7.2.4). Catalysed by aspartate kinase: MasN3_22270.
2) 4-Phospho-L-aspartate => L-Aspartate 4-semialdehyde. L-Aspartate 4-semialdehyde + Orthophosphate + NADP+ <=> 4-Phospho-L-aspartate + NADPH + H+ (R02291, EC 1.2.1.11). Catalysed by aspartate-semialdehyde dehydrogenase: asd (MasN3_38680).
3) L-Aspartate 4-semialdehyde => (2S,4S)-4-Hydroxy-2,3,4,5-tetrahydrodipicolinate. L-Aspartate 4-semialdehyde + Pyruvate <=> (2S,4S)-4-Hydroxy-2,3,4,5-tetrahydrodipicolinate + H2O (R10147, EC 4.3.3.7). Catalysed by 4-hydroxy-tetrahydrodipicolinate synthase: dapA (MasN3_39120).
4) (2S,4S)-4-Hydroxy-2,3,4,5-tetrahydrodipicolinate => 2,3,4,5-Tetrahydrodipicolinate. 2,3,4,5-Tetrahydrodipicolinate + NAD+ + H2O <=> (2S,4S)-4-Hydroxy-2,3,4,5-tetrahydrodipicolinate + NADH + H+ (R04198, EC 1.17.1.8). Catalysed by 4-hydroxy-tetrahydrodipicolinate reductase: dapB (MasN3_48340). Alternatively: 2,3,4,5-Tetrahydrodipicolinate + NADP+ + H2O <=> (2S,4S)-4-Hydroxy-2,3,4,5-tetrahydrodipicolinate + NADPH + H+ (R04199, EC 1.17.1.8). Catalysed by 4-hydroxy-tetrahydrodipicolinate reductase: dapB.
5) 2,3,4,5-Tetrahydrodipicolinate => N-Succinyl-2-L-amino-6-oxoheptanedioate. Succinyl-CoA + 2,3,4,5-Tetrahydrodipicolinate + H2O <=> CoA + N-Succinyl-2-L-amino-6-oxoheptanedioate (R04365, EC 2.3.1.117). Catalysed by 2,3,4,5-tetrahydropyridine-2,6-dicarboxylate N-succinyltransferase: dapD (MasN3_34780).
6) N-Succinyl-2-L-amino-6-oxoheptanedioate => N-Succinyl-LL-2,6-diaminoheptanedioate. N-Succinyl-LL-2,6-diaminoheptanedioate + 2-Oxoglutarate <=> N-Succinyl-2-L-amino-6-oxoheptanedioate + L-Glutamate (R04475, EC 2.6.1.17). Catalysed by N-succinyldiaminopimelate aminotransferase: MasN3_34770.
7) N-Succinyl-LL-2,6-diaminoheptanedioate => LL-2,6-Diaminoheptanedioate. N-Succinyl-LL-2,6-diaminoheptanedioate + H2O <=> Succinate + LL-2,6-Diaminoheptanedioate (R02734, EC 3.5.1.18). Catalysed by succinyl-diaminopimelate desuccinylase: dapE (MasN3_34810).
8) LL-2,6-Diaminoheptanedioate <=> meso-2,6-Diaminoheptanedioate (R02735, EC 5.1.1.7). Catalysed by diaminopimelate epimerase: dapF (MasN3_04990).
9) meso-2,6-Diaminoheptanedioate => L-Lysine. meso-2,6-Diaminoheptanedioate <=> L-Lysine + CO2 (R00451, EC 4.1.1.20). Catalysed by diaminopimelate decarboxylase: MasN3_03720, lysA (MasN3_06910).

[Reaction sequence 3]
1) 5-Phospho-alpha-D-ribose 1-diphosphate => 1-(5-Phospho-D-ribosyl)-ATP. 1-(5-Phospho-D-ribosyl)-ATP + Diphosphate <=> ATP + 5-Phospho-alpha-D-ribose 1-diphosphate (R01071, EC 2.4.2.17). Catalysed by ATP phosphoribosyltransferase: hisG (MasN3_00980); ATP phosphoribosyltransferase regulatory subunit: hisZ (MasN3_37190).
2) 1-(5-Phospho-D-ribosyl)-ATP => Phosphoribosyl-AMP. 1-(5-Phospho-D-ribosyl)-ATP + H2O <=> Phosphoribosyl-AMP + Diphosphate (R04035, EC 3.6.1.31). Catalysed by phosphoribosyl-ATP pyrophosphohydrolase: hisE (MasN3_00890).
3) Phosphoribosyl-AMP => 5-(5-Phospho-D-ribosylaminoformimino)-1-(5-phosphoribosyl)-imidazole-4-carboxamide. Phosphoribosyl-AMP + H2O <=> 5-(5-Phospho-D-ribosylaminoformimino)-1-(5-phosphoribosyl)-imidazole-4-carboxamide (R04037, EC 3.5.4.19). Catalysed by phosphoribosyl-AMP cyclohydrolase: hisI (MasN3_00900).
4) 5-(5-Phospho-D-ribosylaminoformimino)-1-(5-phosphoribosyl)-imidazole-4-carboxamide <=> N-(5'-Phospho-D-1'-ribulosylformimino)-5-amino-1-(5''-phospho-D-ribosyl)-4-imidazolecarboxamide (R04640, EC 5.3.1.16). Catalysed by phosphoribosylformimino-5-aminoimidazole carboxamide ribotide isomerase: hisA (MasN3_00920).
5) N-(5'-Phospho-D-1'-ribulosylformimino)-5-amino-1-(5''-phospho-D-ribosyl)-4-imidazolecarboxamide => D-erythro-1-(Imidazol-4-yl)glycerol 3-phosphate. N-(5'-Phospho-D-1'-ribulosylformimino)-5-amino-1-(5''-phospho-D-ribosyl)-4-imidazolecarboxamide + L-Glutamine <=> D-erythro-1-(Imidazol-4-yl)glycerol 3-phosphate + 1-(5'-Phosphoribosyl)-5-amino-4-imidazolecarboxamide + L-Glutamate (R04558, EC 4.3.2.10). Catalysed by imidazole glycerol-phosphate synthase subunit HisF: hisF (MasN3_00910); imidazole glycerol-phosphate synthase subunit HisH: hisH (MasN3_00930).
6) D-erythro-1-(Imidazol-4-yl)glycerol 3-phosphate => 3-(Imidazol-4-yl)-2-oxopropyl phosphate. D-erythro-1-(Imidazol-4-yl)glycerol 3-phosphate <=> 3-(Imidazol-4-yl)-2-oxopropyl phosphate + H2O (R03457, EC 4.2.1.19). Catalysed by imidazoleglycerol-phosphate dehydratase: hisB (MasN3_00940).
7) 3-(Imidazol-4-yl)-2-oxopropyl phosphate => L-Histidinol phosphate. L-Histidinol phosphate + 2-Oxoglutarate <=> 3-(Imidazol-4-yl)-2-oxopropyl phosphate + L-Glutamate (R03243, EC 2.6.1.9). Catalysed by histidinol-phosphate aminotransferase: hisC2_1 (MasN3_00950), hisC2_2 (MasN3_16230).
8) L-Histidinol phosphate => L-Histidinol. L-Histidinol phosphate + H2O <=> L-Histidinol + Orthophosphate (R03013, EC 3.1.3.15). Catalysed by histidinol-phosphatase: MasN3_47240.
9) L-Histidinol => L-Histidinal. L-Histidinol + NAD+ <=> L-Histidinal + NADH + H+ (R03012, EC 1.1.1.23). Catalysed by histidinol dehydrogenase: hisD (MasN3_00970).
10) L-Histidinal => L-Histidine. L-Histidinal + H2O + NAD+ <=> L-Histidine + NADH + H+ (R01163, EC 1.1.1.23). Catalysed by histidinol dehydrogenase: hisD.

[Reaction sequence 4]
1) Phosphoenolpyruvate + D-Erythrose 4-phosphate => 2-Dehydro-3-deoxy-D-arabino-heptonate 7-phosphate. Phosphoenolpyruvate + D-Erythrose 4-phosphate + H2O <=> 2-Dehydro-3-deoxy-D-arabino-heptonate 7-phosphate + Orthophosphate (R01826, EC 2.5.1.54). Catalysed by 3-deoxy-7-phosphoheptulonate synthase: aroG (MasN3_14010), MasN3_44320.
2) 2-Dehydro-3-deoxy-D-arabino-heptonate 7-phosphate => 3-Dehydroquinate. 2-Dehydro-3-deoxy-D-arabino-heptonate 7-phosphate <=> 3-Dehydroquinate + Orthophosphate (R03083, EC 4.2.3.4). Catalysed by shikimate kinase / 3-dehydroquinate synthase: MasN3_07010.
3) 3-Dehydroquinate => 3-Dehydroshikimate. 3-Dehydroquinate <=> 3-Dehydroshikimate + H2O (R03084, EC 4.2.1.10). Catalysed by 3-dehydroquinate dehydratase II: aroQ (MasN3_45150).
4) 3-Dehydroshikimate => Shikimate. Shikimate + NADP+ <=> 3-Dehydroshikimate + NADPH + H+ (R02413, EC 1.1.1.25). Catalysed by shikimate dehydrogenase: aroE (MasN3_45070).
5) Shikimate => Shikimate 3-phosphate. ATP + Shikimate <=> ADP + Shikimate 3-phosphate (R02412, EC 2.7.1.71). Catalysed by shikimate kinase / 3-dehydroquinate synthase: MasN3_07010.
6) Shikimate 3-phosphate => 5-O-(1-Carboxyvinyl)-3-phosphoshikimate. Phosphoenolpyruvate + Shikimate 3-phosphate <=> Orthophosphate + 5-O-(1-Carboxyvinyl)-3-phosphoshikimate (R03460, EC 2.5.1.19). Catalysed by 3-phosphoshikimate 1-carboxyvinyltransferase: MasN3_16250.
7) 5-O-(1-Carboxyvinyl)-3-phosphoshikimate => Chorismate. 5-O-(1-Carboxyvinyl)-3-phosphoshikimate <=> Chorismate + Orthophosphate (R01714, EC 4.2.3.5). Catalysed by chorismate synthase: aroC (MasN3_24590).

[Reaction sequence 5]
1) Chorismate => Anthranilate. Chorismate + Ammonia <=> Anthranilate + Pyruvate + H2O (R00985, EC 4.1.3.27). Catalysed by anthranilate synthase component I: trpE (MasN3_09540); anthranilate synthase component II: trpG (MasN3_09530). Alternatively: Chorismate + L-Glutamine <=> Anthranilate + Pyruvate + L-Glutamate (R00986, EC 4.1.3.27). Catalysed by anthranilate synthase component I: trpE; anthranilate synthase component II: trpG.
2) Anthranilate => N-(5-Phospho-D-ribosyl)anthranilate. N-(5-Phospho-D-ribosyl)anthranilate + Diphosphate <=> Anthranilate + 5-Phospho-alpha-D-ribose 1-diphosphate (R01073, EC 2.4.2.18). Catalysed by anthranilate phosphoribosyltransferase: trpD (MasN3_09520).
3) N-(5-Phospho-D-ribosyl)anthranilate <=> 1-(2-Carboxyphenylamino)-1-deoxy-D-ribulose 5-phosphate (R03509, EC 5.3.1.24). Catalysed by phosphoribosylanthranilate isomerase: trpF (MasN3_38650).
4) 1-(2-Carboxyphenylamino)-1-deoxy-D-ribulose 5-phosphate => Indoleglycerol phosphate. 1-(2-Carboxyphenylamino)-1-deoxy-D-ribulose 5-phosphate <=> Indoleglycerol phosphate + CO2 + H2O (R03508, EC 4.1.1.48). Catalysed by indole-3-glycerol phosphate synthase: trpC (MasN3_09510).
5) Indoleglycerol phosphate => L-Tryptophan. L-Serine + Indoleglycerol phosphate <=> L-Tryptophan + D-Glyceraldehyde 3-phosphate + H2O (R02722, EC 4.2.1.20). Catalysed by tryptophan synthase alpha chain: trpA (MasN3_38630); tryptophan synthase beta chain: trpB (MasN3_38640).

[Reaction sequence 6]
1) Glycerone phosphate <=> D-Glyceraldehyde 3-phosphate. D-Glyceraldehyde 3-phosphate <=> Glycerone phosphate (R01015, EC 5.3.1.1). Catalysed by triosephosphate isomerase (TIM): tpiA (MasN3_35860).
2) D-Glyceraldehyde 3-phosphate <=> 3-Phospho-D-glyceroyl phosphate. D-Glyceraldehyde 3-phosphate + Orthophosphate + NAD+ <=> 3-Phospho-D-glyceroyl phosphate + NADH + H+ (R01061, EC 1.2.1.12). Catalysed by glyceraldehyde 3-phosphate dehydrogenase (phosphorylating): hexC (MasN3_13890).
3) 3-Phospho-D-glyceroyl phosphate <=> 3-Phospho-D-glycerate. ATP + 3-Phospho-D-glycerate <=> ADP + 3-Phospho-D-glyceroyl phosphate (R01512, EC 2.7.2.3). Catalysed by phosphoglycerate kinase: pgk (MasN3_46980).
4) 3-Phospho-D-glycerate <=> 2-Phospho-D-glycerate. 2-Phospho-D-glycerate <=> 3-Phospho-D-glycerate (R01518, EC 5.4.2.11). Catalysed by 2,3-bisphosphoglycerate-dependent phosphoglycerate mutase: gpmA (MasN3_04650); 2,3-bisphosphoglycerate-dependent phosphoglycerate mutase: MasN3_10780.
5) 2-Phospho-D-glycerate <=> Phosphoenolpyruvate. 2-Phospho-D-glycerate <=> Phosphoenolpyruvate + H2O (R00658, EC 4.2.1.11). Catalysed by enolase 1/2/3: eno (MasN3_39280).
6) Phosphoenolpyruvate => Pyruvate. ATP + Pyruvate <=> ADP + Phosphoenolpyruvate (R00200, EC 2.7.1.40). Catalysed by pyruvate kinase: pyk (MasN3_46970).

[Reaction sequence 7]
1) L-Aspartate => 4-Phospho-L-aspartate. Reaction R00480 (MasN3_22270), as in step 1 of reaction sequence 2.
2) 4-Phospho-L-aspartate => L-Aspartate 4-semialdehyde. Reaction R02291 (asd), as in step 2 of reaction sequence 2.
3) L-Aspartate 4-semialdehyde => L-Homoserine. L-Homoserine + NAD+ <=> L-Aspartate 4-semialdehyde + NADH + H+ (R01773, EC 1.1.1.3). Catalysed by homoserine dehydrogenase: hom (MasN3_38310). Alternatively: L-Homoserine + NADP+ <=> L-Aspartate 4-semialdehyde + NADPH + H+ (R01775, EC 1.1.1.3). Catalysed by homoserine dehydrogenase: hom.
4) L-Homoserine => O-Phospho-L-homoserine. ATP + L-Homoserine <=> ADP + O-Phospho-L-homoserine (R01771, EC 2.7.1.39). Catalysed by homoserine kinase type II: thrB (MasN3_11180).
5) O-Phospho-L-homoserine => L-Threonine. O-Phospho-L-homoserine + H2O <=> L-Threonine + Orthophosphate (R01466, EC 4.2.3.1). Catalysed by threonine synthase: thrC (MasN3_24980).

[Reaction sequence 8]
1) D-Fructose 6-phosphate + D-Glyceraldehyde 3-phosphate <=> D-Erythrose 4-phosphate + D-Xylulose 5-phosphate (R01067, EC 2.2.1.1). Catalysed by transketolase: tktA (MasN3_13880).
2) D-Erythrose 4-phosphate + D-Fructose 6-phosphate <=> Sedoheptulose 7-phosphate + D-Glyceraldehyde 3-phosphate. Sedoheptulose 7-phosphate + D-Glyceraldehyde 3-phosphate <=> D-Erythrose 4-phosphate + D-Fructose 6-phosphate (R08575, EC 2.2.1.2). Catalysed by transaldolase: tal (MasN3_40220).
3) Sedoheptulose 7-phosphate + D-Glyceraldehyde 3-phosphate <=> D-Ribose 5-phosphate + D-Xylulose 5-phosphate (R01641, EC 2.2.1.1). Catalysed by transketolase: tktA.
4) D-Xylulose 5-phosphate <=> D-Ribulose 5-phosphate. D-Ribulose 5-phosphate <=> D-Xylulose 5-phosphate (R01529, EC 5.1.3.1). Catalysed by ribulose-phosphate 3-epimerase: rpe (MasN3_09560).
5) D-Ribulose 5-phosphate <=> D-Ribose 5-phosphate. D-Ribose 5-phosphate <=> D-Ribulose 5-phosphate (R01056, EC 5.3.1.6). Catalysed by ribose 5-phosphate isomerase A: rpiA (MasN3_40080).

[Reaction sequence 9]
1) 3-Phospho-D-glycerate <=> 3-Phosphonooxypyruvate. 3-Phospho-D-glycerate + NAD+ <=> 3-Phosphonooxypyruvate + NADH + H+ (R01513, EC 1.1.1.95). Catalysed by D-3-phosphoglycerate dehydrogenase / 2-oxoglutarate reductase: MasN3_00470.
2) 3-Phosphonooxypyruvate <=> O-Phospho-L-serine. O-Phospho-L-serine + 2-Oxoglutarate <=> 3-Phosphonooxypyruvate + L-Glutamate (R04173, EC 2.6.1.52). Catalysed by phosphoserine aminotransferase: serC (MasN3_16210).
3) O-Phospho-L-serine => L-Serine. O-Phospho-L-serine + H2O <=> L-Serine + Orthophosphate (R00582, EC 3.1.3.3). Catalysed by phosphoserine phosphatase: MasN3_23970.

[Reaction sequence 10]
1) Chorismate <=> Prephenate (R01715, EC 5.4.99.5). Catalysed by chorismate mutase / prephenate dehydratase: MasN3_16220.
2) Prephenate => Phenylpyruvate. Prephenate <=> Phenylpyruvate + H2O + CO2 (R01373, EC 4.2.1.51). Catalysed by chorismate mutase / prephenate dehydratase: MasN3_16220.
3) Phenylpyruvate => L-Phenylalanine. L-Phenylalanine + 2-Oxoglutarate <=> Phenylpyruvate + L-Glutamate (R00694, EC 2.6.1.57, 2.6.1.9). Catalysed by histidinol-phosphate aminotransferase: hisC2_1, hisC2_2; aromatic-amino-acid transaminase: aspC (MasN3_37100).

[Reaction sequence 11]
1) Chorismate => Prephenate. Reaction R01715 (MasN3_16220), as in step 1 of reaction sequence 10.
2) Prephenate => 3-(4-Hydroxyphenyl)pyruvate. Prephenate + NAD+ <=> 3-(4-Hydroxyphenyl)pyruvate + CO2 + NADH + H+ (R01728, EC 1.3.1.12). Catalysed by prephenate dehydrogenase: MasN3_16240.
3) 3-(4-Hydroxyphenyl)pyruvate => L-Tyrosine. L-Tyrosine + 2-Oxoglutarate <=> 3-(4-Hydroxyphenyl)pyruvate + L-Glutamate (R00734, EC 2.6.1.57, 2.6.1.9). Catalysed by histidinol-phosphate aminotransferase: hisC2_1, hisC2_2; aromatic-amino-acid transaminase: aspC.

[Reaction sequence 12]
1) Oxaloacetate + Acetyl-CoA => Citrate. Citrate + CoA <=> Acetyl-CoA + H2O + Oxaloacetate (R00351, EC 2.3.3.1, 2.3.3.5). Catalysed by citrate synthase: gltA (MasN3_37890); 2-methylcitrate synthase: prpC (MasN3_17620).
2) Citrate => Isocitrate. Citrate <=> cis-Aconitate + H2O (R01325, EC 4.2.1.3). Catalysed by aconitate hydratase: citB (MasN3_37990). Then: Isocitrate <=> cis-Aconitate + H2O (R01900, EC 4.2.1.3). Catalysed by aconitate hydratase: citB. Alternatively: Citrate <=> Isocitrate (R01324, EC 4.2.1.3). Catalysed by aconitate hydratase: citB.
3) Isocitrate => 2-Oxoglutarate. Isocitrate + NADP+ <=> Oxalosuccinate + NADPH + H+ (R01899, EC 1.1.1.42). Catalysed by isocitrate dehydrogenase: icd2 (MasN3_17410), icd (MasN3_17430). Then: Oxalosuccinate <=> 2-Oxoglutarate + CO2 (R00268, EC 1.1.1.42). Catalysed by isocitrate dehydrogenase: icd2, icd. Alternatively: Isocitrate + NADP+ <=> 2-Oxoglutarate + CO2 + NADPH + H+ (R00267, EC 1.1.1.42). Catalysed by isocitrate dehydrogenase: icd2, icd.

[Reaction sequence 13]
1) L-Glutamate => L-Glutamyl 5-phosphate. ATP + L-Glutamate <=> ADP + L-Glutamyl 5-phosphate (R00239, EC 2.7.2.11). Catalysed by glutamate 5-kinase: proB (MasN3_13560).
2) L-Glutamyl 5-phosphate => L-Glutamate 5-semialdehyde. L-Glutamate 5-semialdehyde + Orthophosphate + NADP+ <=> L-Glutamyl 5-phosphate + NADPH + H+ (R03313, EC 1.2.1.41). Catalysed by glutamate-5-semialdehyde dehydrogenase: proA (MasN3_48290).
3) L-Glutamate 5-semialdehyde => (S)-1-Pyrroline-5-carboxylate. L-Glutamate 5-semialdehyde <=> (S)-1-Pyrroline-5-carboxylate + H2O (R03314). Non-enzymatic.
4) (S)-1-Pyrroline-5-carboxylate => L-Proline. L-Proline + NADP+ <=> (S)-1-Pyrroline-5-carboxylate + NADPH + H+ (R01251, EC 1.5.1.2). Catalysed by pyrroline-5-carboxylate reductase: proC (MasN3_11520).

[Reaction sequence 14]
1) Carbamoyl phosphate + L-Ornithine => L-Citrulline. Carbamoyl phosphate + L-Ornithine <=> Orthophosphate + L-Citrulline (R01398, EC 2.1.3.3). Catalysed by ornithine carbamoyltransferase: argF (MasN3_18090).
2) L-Citrulline + L-Aspartate => N-(L-Arginino)succinate. ATP + L-Citrulline + L-Aspartate <=> AMP + Diphosphate + N-(L-Arginino)succinate (R01954, EC 6.3.4.5). Catalysed by argininosuccinate synthase: argG (MasN3_18080).
3) N-(L-Arginino)succinate => L-Arginine + Fumarate. N-(L-Arginino)succinate <=> Fumarate + L-Arginine (R01086, EC 4.3.2.1). Catalysed by argininosuccinate lyase: argH (MasN3_45650).

[Reaction sequence 15]
1) L-Serine => O-Acetyl-L-serine. L-Serine + Acetyl-CoA <=> O-Acetyl-L-serine + CoA (R00586, EC 2.3.1.30). Catalysed by serine O-acetyltransferase: MasN3_09230, cysE (MasN3_22130).
2) O-Acetyl-L-serine + Hydrogen sulfide => L-Cysteine. O-Acetyl-L-serine + Hydrogen sulfide <=> L-Cysteine + Acetate (R00897, EC 2.5.1.47). Catalysed by cysteine synthase: cysK1 (MasN3_46540).

[Reaction sequence 16]
1) L-Serine + L-Homocysteine => L-Cystathionine. L-Serine + L-Homocysteine <=> L-Cystathionine + H2O (R01290, EC 4.2.1.22). Catalysed by cystathionine beta-synthase: MasN3_17570.
2) L-Cystathionine => L-Cysteine. L-Cystathionine + H2O <=> L-Cysteine + Ammonia + 2-Oxobutanoate (R01001, EC 4.4.1.1). Catalysed by cystathionine gamma-lyase: MasN3_17560.

[Reaction sequence 17 (genes listed for only part of it)]
1) L-Aspartate => 4-Phospho-L-aspartate. Reaction R00480 (MasN3_22270), as in step 1 of reaction sequence 2.
2) 4-Phospho-L-aspartate => L-Aspartate 4-semialdehyde. Reaction R02291 (asd), as in step 2 of reaction sequence 2.
3) L-Aspartate 4-semialdehyde => L-Homoserine. Reaction R01773 (hom), as in step 3 of reaction sequence 7. Alternatively: Reaction R01775 (hom), as in step 3 of reaction sequence 7.
4) L-Homoserine => O-Succinyl-L-homoserine. Succinyl-CoA + L-Homoserine <=> CoA + O-Succinyl-L-homoserine (R01777, EC 2.3.1.46). Catalysed by homoserine O-acetyltransferase/O-succinyltransferase: metX (MasN3_10100).
5) O-Succinyl-L-homoserine => L-Cystathionine. Reaction R03260. No gene is listed for this step.
6) From the product of step 3: L-Homoserine => O-Phospho-L-homoserine. Reaction R01771 (thrB), as in step 4 of reaction sequence 7.
7) O-Phospho-L-homoserine => L-Cystathionine. Reaction R13363. No gene is listed for this step.
8) L-Cystathionine => L-Homocysteine. L-Cystathionine + H2O <=> L-Homocysteine + Ammonia + Pyruvate (R01286, EC 4.4.1.13). Catalysed by cysteine-S-conjugate beta-lyase: metC (MasN3_23870).
9) L-Homocysteine => L-Methionine. 5-Methyltetrahydrofolate + L-Homocysteine <=> Tetrahydrofolate + L-Methionine (R00946, EC 2.1.1.13). Catalysed by 5-methyltetrahydrofolate--homocysteine methyltransferase: metH (MasN3_10400).

[Reaction sequence 18 (genes listed for only part of it)]
1) L-Glutamate => N-Acetyl-L-glutamate. Acetyl-CoA + L-Glutamate <=> CoA + N-Acetyl-L-glutamate (R00259, EC 2.3.1.1). Catalysed by glutamate N-acetyltransferase / amino-acid N-acetyltransferase: argJ (MasN3_12580); amino-acid N-acetyltransferase: argA (MasN3_40050).
2) N-Acetyl-L-glutamate => N-Acetyl-L-glutamate 5-phosphate. ATP + N-Acetyl-L-glutamate <=> ADP + N-Acetyl-L-glutamate 5-phosphate (R02649, EC 2.7.2.8). Catalysed by acetylglutamate kinase: argB (MasN3_02850).
3) N-Acetyl-L-glutamate 5-phosphate => N-Acetyl-L-glutamate 5-semialdehyde. N-Acetyl-L-glutamate 5-semialdehyde + Orthophosphate + NADP+ <=> N-Acetyl-L-glutamate 5-phosphate + NADPH + H+ (R03443, EC 1.2.1.38). Catalysed by N-acetyl-gamma-glutamyl-phosphate reductase: argC (MasN3_10680).
4) N-Acetyl-L-glutamate 5-semialdehyde => N-Acetylornithine. Reaction R02283. No gene is listed for this step.
5) N-Acetylornithine => L-Ornithine. N-Acetylornithine + L-Glutamate <=> L-Ornithine + N-Acetyl-L-glutamate (R02282, EC 2.3.1.35). Catalysed by glutamate N-acetyltransferase / amino-acid N-acetyltransferase: argJ.

[Reaction sequence 19 (genes listed for only part of it)]
1) Pyruvate => (R)-2-Methylmalate. Reaction R07399. No gene is listed for this step.
2) (R)-2-Methylmalate => 2-Methylmaleate. (R)-2-Methylmalate <=> 2-Methylmaleate + H2O (R03896, EC 4.2.1.35). Catalysed by 3-isopropylmalate/(R)-2-methylmalate dehydratase large subunit: leuC (MasN3_38720); 3-isopropylmalate/(R)-2-methylmalate dehydratase small subunit: leuD (MasN3_38700).
3) 2-Methylmaleate => D-erythro-3-Methylmalate. 2-Methylmaleate + H2O <=> D-erythro-3-Methylmalate (R03898, EC 4.2.1.35). Catalysed by 3-isopropylmalate/(R)-2-methylmalate dehydratase large subunit: leuC; 3-isopropylmalate/(R)-2-methylmalate dehydratase small subunit: leuD.
4) D-erythro-3-Methylmalate => 2-Oxobutanoate. 2-Oxobutanoate + CO2 + NADH + H+ <=> D-erythro-3-Methylmalate + NAD+ (R00994, EC 1.1.1.85). Catalysed by 3-isopropylmalate dehydrogenase: leuB (MasN3_38690).

[Reaction sequence 20 (genes listed for only part of it)]
1) D-Ribulose 5-phosphate + Formaldehyde <=> D-arabino-Hex-3-ulose 6-phosphate. Reaction R05338. No gene is listed for this step.
2) D-arabino-Hex-3-ulose 6-phosphate <=> D-Fructose 6-phosphate. Reaction R05339. No gene is listed for this step.
3) D-Fructose 6-phosphate <=> D-Fructose 1,6-bisphosphate. ATP + D-Fructose 6-phosphate <=> ADP + D-Fructose 1,6-bisphosphate (R00756, EC 2.7.1.11). Catalysed by ATP-dependent phosphofructokinase / diphosphate-dependent phosphofructokinase: MasN3_30190.
4) D-Fructose 1,6-bisphosphate <=> D-Glyceraldehyde 3-phosphate. D-Fructose 1,6-bisphosphate <=> Glycerone phosphate + D-Glyceraldehyde 3-phosphate (R01068, EC 4.1.2.13). Catalysed by fructose-bisphosphate aldolase, class II: cbbA (MasN3_46960).

[Further reactions]
  L-Threonine => 2-Oxobutanoate. L-Threonine <=> 2-Oxobutanoate + Ammonia (R00996, EC 4.3.1.19). Catalysed by threonine dehydratase: ilvA (MasN3_07600).
  L-Methionine => S-Adenosyl-L-methionine. Orthophosphate + Diphosphate + S-Adenosyl-L-methionine <=> ATP + L-Methionine + H2O (R00177, EC 2.5.1.6). Catalysed by S-adenosylmethionine synthetase: metK (MasN3_05020).
  S-Adenosyl-L-homocysteine => S-Ribosyl-L-homocysteine. S-Adenosyl-L-homocysteine + H2O <=> S-Ribosyl-L-homocysteine + Adenine (R00194, EC 3.2.2.9). Catalysed by adenosylhomocysteine nucleosidase: MasN3_02520.
  Prephenate => L-Arogenate. Oxaloacetate + L-Arogenate <=> L-Aspartate + Prephenate (R01731, EC 2.6.1.57). Catalysed by aromatic-amino-acid transaminase: aspC.
  L-Arogenate => L-Phenylalanine. L-Arogenate <=> L-Phenylalanine + H2O + CO2 (R00691, EC 4.2.1.51). Catalysed by chorismate mutase / prephenate dehydratase: MasN3_16220.
  D-Ribose 5-phosphate => 5-Phospho-alpha-D-ribose 1-diphosphate. ATP + D-Ribose 5-phosphate <=> AMP + 5-Phospho-alpha-D-ribose 1-diphosphate (R01049, EC 2.7.6.1). Catalysed by ribose-phosphate pyrophosphokinase: prsA (MasN3_07100).
  3-Methyl-2-oxobutanoic acid => alpha-Isopropylmalate. alpha-Isopropylmalate + CoA <=> Acetyl-CoA + 3-Methyl-2-oxobutanoic acid + H2O (R01213, EC 2.3.3.13). Catalysed by 2-isopropylmalate synthase: leuA_1 (MasN3_00140), leuA_2 (MasN3_36140).
  alpha-Isopropylmalate => (2R,3S)-3-Isopropylmalate. (2R,3S)-3-Isopropylmalate <=> alpha-Isopropylmalate (R10170, EC 4.2.1.33). Catalysed by 3-isopropylmalate/(R)-2-methylmalate dehydratase large subunit: leuC; 3-isopropylmalate/(R)-2-methylmalate dehydratase small subunit: leuD.
  (2R,3S)-3-Isopropylmalate => 4-Methyl-2-oxopentanoate. (2R,3S)-3-Isopropylmalate + NAD+ <=> 4-Methyl-2-oxopentanoate + CO2 + NADH + H+ (R10052, EC 1.1.1.85). Catalysed by 3-isopropylmalate dehydrogenase: leuB.
  L-Aspartate => L-Asparagine. ATP + L-Aspartate + L-Glutamine + H2O <=> AMP + Diphosphate + L-Asparagine + L-Glutamate (R00578, EC 6.3.5.4). Catalysed by asparagine synthase (glutamine-hydrolysing): MasN3_03790.
  L-Glutamate => L-Glutamine. ATP + L-Glutamate + Ammonia <=> ADP + Orthophosphate + L-Glutamine (R00253, EC 6.3.1.2). Catalysed by glutamine synthetase: MasN3_47470.
  L-Glutamine => L-Glutamate. 2 L-Glutamate + NADP+ <=> L-Glutamine + 2-Oxoglutarate + NADPH + H+ (R00114, EC 1.4.1.13). Catalysed by glutamate synthase (NADPH) large chain: gltB (MasN3_01100); glutamate synthase (NADPH) small chain: gltD (MasN3_01090).
  L-Threonine <=> Glycine. L-Threonine <=> Glycine + Acetaldehyde (R00751, EC 4.1.2.48). Catalysed by threonine aldolase: ltaE (MasN3_36310).
  Glycine <=> L-Serine. 5,10-Methylenetetrahydrofolate + Glycine + H2O <=> Tetrahydrofolate + L-Serine (R00945, EC 2.1.2.1). Catalysed by glycine hydroxymethyltransferase: glyA1_1 (MasN3_18410), glyA1_2 (MasN3_27380).
  L-Serine => Pyruvate. L-Serine <=> Pyruvate + Ammonia (R00220, EC 4.3.1.17, 4.3.1.19). Catalysed by L-serine dehydratase: sda (MasN3_24970); threonine dehydratase: ilvA.
  2-Oxoglutarate <=> L-Glutamate. L-Alanine + 2-Oxoglutarate <=> Pyruvate + L-Glutamate (R00258, EC 2.6.1.2). Catalysed by alanine-synthesizing transaminase: MasN3_38320.
  (S)-1-Pyrroline-5-carboxylate => L-Proline. L-Proline + NAD+ <=> (S)-1-Pyrroline-5-carboxylate + NADH + H+ (R01248, EC 1.5.1.2). Catalysed by pyrroline-5-carboxylate reductase: proC.
  O-Phospho-L-serine => L-Cysteine. O-Phospho-L-serine + Hydrogen sulfide <=> L-Cysteine + Orthophosphate (R07274, EC 2.5.1.47). Catalysed by cysteine synthase: cysK1.
  O-Acetyl-L-serine => S-Sulfo-L-cysteine. O-Acetyl-L-serine + Thiosulfate <=> S-Sulfo-L-cysteine + Acetate (R03132, EC 2.5.1.144). Catalysed by S-sulfo-L-cysteine synthase (O-acetyl-L-serine-dependent): cysM (MasN3_16350).
  L-Histidinol => L-Histidine. L-Histidinol + 2 NAD+ + H2O <=> L-Histidine + 2 NADH + 2 H+ (R01158, EC 1.1.1.23). Catalysed by histidinol dehydrogenase: hisD.
  L-Leucine <=> 4-Methyl-2-oxopentanoate. L-Leucine + 2-Oxoglutarate <=> 4-Methyl-2-oxopentanoate + L-Glutamate (R01090, EC 2.6.1.42). Catalysed by branched-chain amino acid aminotransferase: MasN3_19000.

This pathway is Biosynthesis of amino acids - Massilia varians.
KEGG pathway mvar01230
Class: Pathway map

[Modules complete in this genome]
  Valine/isoleucine biosynthesis, pyruvate => valine / 2-oxobutanoate => isoleucine (M00019)
  Serine biosynthesis, glycerate-3P => serine (M00020)
  Cysteine biosynthesis, serine => cysteine (M00021)
  Shikimate pathway, phosphoenolpyruvate + erythrose-4P => chorismate (M00022)
  Tryptophan biosynthesis, chorismate => tryptophan (M00023)
  Phenylalanine biosynthesis, chorismate => phenylpyruvate => phenylalanine (M00024)
  Tyrosine biosynthesis, chorismate => HPP => tyrosine (M00025)
  Histidine biosynthesis, PRPP => histidine (M00026)
  Cysteine biosynthesis, homocysteine + serine => cysteine (M00338)
  Citrate cycle, first carbon oxidation, oxaloacetate => 2-oxoglutarate (M00010)
  Glycolysis, core module involving three-carbon compounds (M00002)
  PRPP biosynthesis, ribose-5P => PRPP (M00005)
  Pentose phosphate pathway, non-oxidative phase, fructose-6P => ribose-5P (M00007)
  Proline biosynthesis, glutamate => proline (M00015)
  Lysine biosynthesis, succinyl-DAP pathway, aspartate => lysine (M00016)
  Threonine biosynthesis, aspartate => homoserine => threonine (M00018)
  Isoleucine biosynthesis, threonine => 2-oxobutanoate => isoleucine (M00570)
  Leucine biosynthesis, 2-oxoisovalerate => 2-oxoisocaproate (M00432)
  Arginine biosynthesis, ornithine => arginine (M00844)
